One subsystem of AGORA2 Anaerococcus prevotii DSM 20548, a genome-scale metabolic model of Anaerococcus prevotii DSM 20548, version 2.01: 49 reactions and 26 genes.

- ATP + Deoxycytidine <=> ADP + dCMP + H+ in the cytosol. deoxycytidine kinase (EC 2.7.1.74), no gene assigned.
- ATP + dCMP <=> ADP + dCDP in the cytosol. Cytidylate Kinase (dCMP) (EC 2.7.4.13, 2.7.4.14, 2.7.4.25), encoded by g.2043.peg.55.
- AMP + dCTP <=> ADP + dCDP in the cytosol. adenylate kinase (dCTP), encoded by 525919.6.1666_17.peg.
- AMP + ATP <=> 2 ADP in the cytosol. Adenylate Kinase (EC 2.7.4.3), encoded by 525919.6.1666_17.peg.
- AMP + dTTP <=> ADP + dTDP in the cytosol. adenylate kinase (dTTP), encoded by 525919.6.1666_17.peg.
- AMP + triphosphate(5-) <=> ADP + Diphosphate in the cytosol. adenylate kinase (Inorganic triphosphate) (EC 2.7.4.3), encoded by g.2043.peg.28.
- AMP + GTP <=> ADP + GDP in the cytosol. Adentylate Kinase (GTP) (EC 2.7.4.10, 2.7.4.4), encoded by 525919.6.1666_17.peg.
- ATP => 3,5-cyclic AMP(1-) + Diphosphate in the cytosol. Adenylate Cyclase (EC 4.6.1.1), encoded by g.2043.peg.1748 or g.2043.peg.1748.
- Adenosine + ATP => ADP + AMP + H+ in the cytosol. Adenosine Kinase (EC 2.7.1.20, 2.7.1.74), encoded by g.2043.peg.761.
- ADPribose + H2O => AMP + 2 H+ + alpha-D-Ribose 5-phosphate in the cytosol. ADPribose Diphosphatase (EC 3.6.1.13), encoded by g.2043.peg.930.
- H2O + adenosine 3,5-bismonophosphate(4-) => AMP + phosphate in the cytosol. 3, 5-Bisphosphate Nucleotidase (EC 3.1.3.7, 3.1.3.97), no gene assigned.
- ATP + Ammonium + UTP => ADP + CTP + 2 H+ + phosphate in the cytosol. CTP Synthase (NH3) (EC 6.3.4.2), encoded by g.2043.peg.1128.
- AMP + CTP <=> ADP + CDP in the cytosol. adenylate kinase (CTP), encoded by 525919.6.1666_17.peg.
- ATP + CMP <=> ADP + CDP in the cytosol. Cytidylate Kinase (CMP) (EC 2.7.4.14, 2.7.4.25), encoded by g.2043.peg.55.
- CDP + Reduced thioredoxin => dCDP + H2O + Oxidized thioredoxin in the cytosol. Ribonucleoside-Diphosphate Reductase (CDP) (EC 1.17.4.1), encoded by g.2043.peg.0 or g.2043.peg.498.
- CTP + Reduced thioredoxin => dCTP + H2O + Oxidized thioredoxin in the cytosol. ribonucleoside-triphosphate reductase (CTP) (EC 1.17.4.2), encoded by g.2043.peg.268.
- ATP + Cytidine => ADP + CMP + H+ in the cytosol. ATPcytidine 5-Phosphotransferase (EC 2.7.1.213, 2.7.1.48), encoded by g.2043.peg.472.
- Cytidine + GTP => CMP + GDP + H+ in the cytosol. cytidine kinase (GTP) (EC 2.7.1.213, 2.7.1.48), encoded by g.2043.peg.472.
- Cytidine + ITP(3-) => CMP + H+ + IDP(3-) in the cytosol. ITPcytidine 5-phosphotransferase (EC 2.7.4.14), encoded by g.2043.peg.55.
- Cytidine + UTP => CMP + H+ + UDP in the cytosol. UTPcytidine 5-phosphotransferase (EC 2.7.1.48), encoded by g.2043.peg.472.
- ATP + dGMP <=> ADP + dGDP in the cytosol. Deoxyguanylate Kinase (dGMP:ATP) (EC 2.7.4.12, 2.7.4.13, 2.7.4.8), encoded by g.2043.peg.15 or g.2043.peg.15.
- AMP + dGTP <=> ADP + dGDP in the cytosol. adenylate kinase (dGTP), encoded by 525919.6.1666_17.peg.
- ATP + Deoxyuridine => ADP + dUMP + H+ in the cytosol. Deoxyuridine Kinase (ATP:Deoxyuridine) (EC 2.7.1.145, 2.7.1.21), encoded by g.2043.peg.321.
- ATP + dUMP <=> ADP + dUDP in the cytosol. ATP:dUMP Phosphotransferase (EC 3.2.1.18), encoded by g.2043.peg.15.
- AMP + dUTP <=> ADP + dUDP in the cytosol. adenylate kinase (dUTP), encoded by 525919.6.1666_17.peg.
- Deoxyuridine + phosphate <=> 2-Deoxy-D-ribose 1-phosphate + uracil in the cytosol. Deoxyuridine Phosphorylase (EC 2.4.2.1, 2.4.2.2, 2.4.2.3, 2.4.2.4), encoded by g.2043.peg.188 or g.2043.peg.749.
- Guanosine + H2O => Guanine + D-ribose in the cytosol. Guanosine ribohydrolase (EC 3.2.2.1), encoded by g.2043.peg.1173.
- H2O + IMP + NAD+ => H+ + NADH + Xanthosine 5-phosphate in the cytosol. IMP Dehydrogenase (EC 1.1.1.205), encoded by 525919.6.448_19.peg.
- ATP + L-glutamine + H2O + Xanthosine 5-phosphate => AMP + L-glutamate + GMP + 2 H+ + Diphosphate in the cytosol. GMP Synthase (EC 6.3.5.2), encoded by 525919.6.1218_17.peg.
- ATP + GMP <=> ADP + GDP in the cytosol. Guanylate Kinase (GMP:ATP) (EC 2.7.4.8), encoded by g.2043.peg.15 or g.2043.peg.15.
- dATP + GMP <=> dADP + GDP in the cytosol. guanylate kinase (GMPdATP) (EC 2.7.4.8), encoded by g.2043.peg.15.
- AMP + dATP <=> ADP + dADP in the cytosol. adenylate kinase (dATP), encoded by 525919.6.1666_17.peg.
- ATP + dAMP(2-) <=> ADP + dADP in the cytosol. ATP:AMP Phosphotransferase Ec:2.7.4.11, encoded by g.2043.peg.28.
- H2O + Inosine => Hypoxanthine + D-ribose in the cytosol. Inosine hydrolase (EC 3.2.2.8), encoded by g.2043.peg.1173.
- H2O + Hypoxanthine + NAD+ => H+ + NADH + Xanthine in the cytosol. hypoxanthine dehydrogenase (EC 1.17.1.4), encoded by (g.2043.peg.1420 or g.2043.peg.252) or g.2043.peg.952 or (g.2043.peg.1420 or g.2043.peg.324).
- phosphate + xanthosine <=> alpha-D-Ribose 1-phosphate + Xanthine in the cytosol. Purine-Nucleoside Phosphorylase (Xanthosine) (EC 2.4.2.-, 2.4.2.1), encoded by g.2043.peg.188.
- Adenosine + phosphate <=> Adenine + alpha-D-Ribose 1-phosphate in the cytosol. Purine-Nucleoside Phosphorylase (Adenosine) (EC 2.4.2.1), encoded by g.2043.peg.188.
- ADP + Reduced thioredoxin => dADP + H2O + Oxidized thioredoxin in the cytosol. Ribonucleoside-Diphosphate Reductase (ADP) (EC 1.17.4.1), encoded by g.2043.peg.0 or g.2043.peg.498.
- GDP + Reduced thioredoxin => dGDP + H2O + Oxidized thioredoxin in the cytosol. Ribonucleoside-Diphosphate Reductase (GDP) (EC 1.17.4.1), encoded by g.2043.peg.0 or g.2043.peg.498.
- Reduced thioredoxin + UDP => dUDP + H2O + Oxidized thioredoxin in the cytosol. Ribonucleoside-Diphosphate Reductase (UDP) (EC 1.17.4.1), encoded by g.2043.peg.0 or g.2043.peg.498.
- ATP + Reduced thioredoxin => dATP + H2O + Oxidized thioredoxin in the cytosol. ribonucleoside-triphosphate reductase (ATP) (EC 1.17.4.2), encoded by g.2043.peg.268.
- GTP + Reduced thioredoxin => dGTP + H2O + Oxidized thioredoxin in the cytosol. ribonucleoside-triphosphate reductase (GTP) (EC 1.17.4.2), encoded by g.2043.peg.268.
- Reduced thioredoxin + UTP => dUTP + H2O + Oxidized thioredoxin in the cytosol. ribonucleoside-triphosphate reductase (UTP) (EC 1.17.4.2), encoded by g.2043.peg.268.
- ATP + H+ + sulfate => 5-adenylyl sulfate(2-) + Diphosphate in the cytosol. Sulfate Adenylyltransferase (EC 2.7.7.4), encoded by 525919.6.1745_11.peg or 525919.6.1746_4.peg.
- ATP + Thymidine => ADP + dTMP + H+ in the cytosol. Thymidine Kinase (ATP:Thymidine) (EC 2.7.1.145, 2.7.1.21), encoded by g.2043.peg.321.
- ATP + dTMP => ADP + dTDP in the cytosol. DTMP Kinase (EC 2.7.4.12, 2.7.4.13, 2.7.4.9), encoded by g.2043.peg.183.
- ATP + UMP <=> ADP + UDP in the cytosol. UMP Kinase (EC 2.7.4.14, 2.7.4.22, 2.7.4.4), encoded by 525919.4.peg.1472.
- AMP + UTP <=> ADP + UDP in the cytosol. Uridine triphosphate:AMP phosphotransferase (EC 2.7.4.10), encoded by 525919.6.1666_17.peg.
- H2O + xanthosine => D-ribose + Xanthine in the cytosol. Xanthosine hydrolase (EC 3.2.2.8), encoded by g.2043.peg.1173.

Subsystem: Nucleotide interconversion